Pathway: Integrated stress response (ISR) signaling pathway - Bacillus velezensis SQR9
KEGG pathway bamy04156
Organism: Bacillus velezensis SQR9 (Prokaryotes > Bacteria > Bacilli > Bacillus)
Genes are placed on KEGG's reference pathway by orthology. The organism may not use every step.
Class: Cellular Processes > Cell growth and death

Genes
dnaK (V529_26510): molecular chaperone DnaK [K04043]
groEL (V529_05710): molecular chaperone GroEL [K04077; EC 5.6.1.7]
htpG (V529_39490): molecular chaperone HtpG [K04079]
V529_13810: hypothetical protein [K07232; EC 4.3.2.7]
